Pyruvate metabolism in Escherichia coli KTE172
Subsystem of AGORA2 Escherichia coli KTE172, a genome-scale metabolic model of Escherichia coli KTE172, version 2.01. It holds 23 reactions and 35 genes.

1. acetaldehyde dehydrogenase (acetylating), EC 1.2.1.10
   Acetaldehyde + CoA + NAD+ <=> Acetyl-CoA + H+ + NADH  (cytosol)
   Genes: G434_RS23030 or G434_RS16290
   MetaNetX MNXR353

2. Acetyl-CoA:carbon-dioxide ligase (ADP-forming), EC 6.4.1.2
   Acetyl-CoA + Carboxybiotin-carboxyl-carrier protein => Holocarboxylase (biotin covalent bound to Lys residue of apoC) + Malonyl-CoA  (cytosol)
   Genes: G434_RS16845 and G434_RS05205
   MetaNetX MNXR48676

3. Pyruvate-flavodoxin oxidoreductase (EC 1.2.7.-), EC 1.2.7.1
   Acetyl-CoA + CO2 + Reduced ferredoxin <=> CoA + Oxidized ferredoxin + H+ + Pyruvate  (cytosol)
   Genes: G434_RS22270
   MetaNetX MNXR84837

4. D-Lactate Dehydrogenase, EC 1.1.1.28
   D-lactate + NAD+ <=> H+ + NADH + Pyruvate  (cytosol)
   Genes: G434_RS22255 or G434_RS17750
   Rhea 16372; KEGG R00704; MetaNetX MNXR101037

5. pyruvate formate lyase, EC 2.3.1.54
   CoA + Pyruvate => Acetyl-CoA + Formate  (cytosol)
   Genes: (G434_RS01720 or G434_RS08515 or G434_RS12750) or (G434_RS01310 or G434_RS01715 or G434_RS08510)
   MetaNetX MNXR4175

6. phosphotransacetylase, EC 2.3.1.8
   Acetyl-CoA + phosphate <=> Acetyl phosphate + CoA  (cytosol)
   Genes: G434_RS16940
   MetaNetX MNXR4502

7. acetate kinase, EC 2.7.2.1
   Acetate + ATP <=> Acetyl phosphate + ADP  (cytosol)
   Genes: G434_RS12745 or G434_RS16945
   MetaNetX MNXR390

8. acylphosphatase (2), EC 3.6.1.7
   Acetyl phosphate + H2O => Acetate + H+ + phosphate  (cytosol)
   Genes: G434_RS01010
   MetaNetX MNXR461

9. pyruvate oxidase, EC 1.2.2.2
   H2O + Pyruvate + Ubiquinone-8 => Acetate + CO2 + Ubiquinol-8  (cytosol)
   Genes: G434_RS01450
   MetaNetX MNXR55841

10. 2-Oxogluterate synthase, EC 1.2.4.2, 1.8.1.4, 2.3.1.61
   CO2 + NADH + Succinyl-CoA => 2-Oxoglutarate + CoA + NAD+  (cytosol)
   Genes: G434_RS02240 or G434_RS02235
   MetaNetX MNXR595

11. alcohol dehydrogenase (glycerol), EC 1.1.1.1
   D-Glyceraldehyde + H+ + NADH <=> Glycerol + NAD+  (cytosol)
   Genes: G434_RS23030 or G434_RS06975 or G434_RS10320 or G434_RS21850 or G434_RS04315
   MetaNetX MNXR68334

12. Lactaldehyde Dehydrogenase, EC 1.2.1.22
   H2O + (S)-lactaldehyde + NAD+ => 2 H+ + L-lactate + NADH  (cytosol)
   Genes: G434_RS10325 or G434_RS22175
   Rhea 14280; KEGG R01446; MetaNetX MNXR101018

13. L-Lactate dehydrogenase, irreversible
   2 Ferricytochrome c + L-lactate => 2 Ferrocytochrome C + 2 H+ + Pyruvate  (cytosol)
   Genes: G434_RS10245

14. L-Lactate dehydrogenase (ubiquinone), EC 1.1.2.3
   L-lactate + Ubiquinone-8 => Pyruvate + Ubiquinol-8  (cytosol)
   Genes: G434_RS10245
   MetaNetX MNXR55668

15. L-Lactate dehydrogenase (menaquinone), EC 1.1.2.3
   L-lactate + Menaquinone 8 => Menaquinol 8 + Pyruvate  (cytosol)
   Genes: G434_RS10245
   MetaNetX MNXR69304

16. Malic Enzyme (NADP), EC 1.1.1.40
   L-malate + NADP+ => CO2 + NADPH + Pyruvate  (cytosol)
   Genes: G434_RS16250
   Rhea 18256; KEGG R00216; MetaNetX MNXR101443

17. phosphoenolpyruvate carboxylase, reversible, EC 4.1.1.31
   H+ + Oxaloacetate + phosphate <=> CO2 + H2O + Phosphoenolpyruvate  (cytosol)
   Genes: G434_RS08490
   MetaNetX MNXR4381

18. Dihydroxyacetone phosphotransferase, EC 2.7.1.121
   glycerone + Phosphoenolpyruvate => Dihydroxyacetone phosphate + Pyruvate  (cytosol)
   Genes: G434_RS23235 or G434_RS23235 or G434_RS23235 or G434_RS23230 or G434_RS23235 or G434_RS23225
   MetaNetX MNXR1539

19. Methylglyoxal Synthase, EC 4.2.3.3
   Dihydroxyacetone phosphate => methylglyoxal + phosphate  (cytosol)
   Genes: G434_RS01035
   Rhea 17940; KEGG R01016; MetaNetX MNXR101551

20. Lactoylglutathione Lyase, EC 4.4.1.5
   Reduced glutathione + methylglyoxal => (R)-S-lactoylglutathionate(1-)  (cytosol)
   Genes: G434_RS20845
   Rhea 19072; KEGG R02530; MetaNetX MNXR100355

21. Hydroxyacylglutathione Hydrolase, EC 3.1.2.6
   H2O + (R)-S-lactoylglutathionate(1-) => Reduced glutathione + H+ + D-lactate  (cytosol)
   Genes: G434_RS05090
   Rhea 25248; KEGG R01736; MetaNetX MNXR100353

22. D-Lactate dehydrogenase irreversible, EC 1.1.2.4, 1.1.2.5
   2 Ferricytochrome c + D-lactate => 2 Ferrocytochrome C + 2 H+ + Pyruvate  (cytosol)
   Genes: G434_RS22255 or G434_RS17750
   MetaNetX MNXR68632

23. D-lactate dehydrogenase, EC 1.1.2.4
   D-lactate + Ubiquinone-8 => Pyruvate + Ubiquinol-8  (cytosol)
   Genes: G434_RS17750 or G434_RS22255
   MetaNetX MNXR69308

Genes: G434_RS23030, G434_RS16290, G434_RS16845, G434_RS05205, G434_RS12745, G434_RS16945, G434_RS01010, G434_RS02240, G434_RS02235, G434_RS06975, G434_RS10320, G434_RS21850, G434_RS04315, G434_RS23235, G434_RS23230, G434_RS23225, G434_RS22255, G434_RS17750, G434_RS05090, G434_RS10325, G434_RS22175, G434_RS20845, G434_RS10245, G434_RS16250, G434_RS01035, G434_RS01720, G434_RS08515, G434_RS12750, G434_RS01310, G434_RS01715, G434_RS08510, G434_RS22270, G434_RS01450, G434_RS08490, G434_RS16940